One subsystem of AGORA2 Staphylococcus aureus subsp aureus 21259, a genome-scale metabolic model of Staphylococcus aureus subsp aureus 21259, version 2.01: 24 reactions and 26 genes.

reaction | equation | compartment | EC | gene rule | PMID
5-deoxyadenosine nuclosidase | 5-Deoxyadenosine + Water → 5-deoxyribose + Adenine | cytosol | - | - | -
acetylornithine transaminase | N(2)-acetyl-L-ornithine + 2-Oxoglutarate ⇌ 2-acetamido-5-oxopentanoate + L-glutamate | cytosol | 2.6.1.11 | 904744.3.625_7.peg | -
ornithine transacetylase | N(2)-acetyl-L-ornithine + L-glutamate ⇌ N-acetyl-L-glutamate(2-) + Ornithine | cytosol | 2.3.1.35 | 904744.3.152_17.peg | -
acetylglutamate kinase | N-acetyl-L-glutamate(2-) + ATP → N-acetyl-L-gamma-glutamyl phosphate(3-) + ADP | cytosol | 2.7.2.8 | 904744.3.626_19_1.peg | -
ornithine transaminase | 2-Oxoglutarate + Ornithine → L-Glutamate 5-semialdehyde + L-glutamate | cytosol | 2.6.1.13 | SA21259_RS06730 | -
Adenosylmethionine Decarboxylase | S-Adenosyl-L-methionine + proton → S-Adenosylmethioninamine + Carbon dioxide | cytosol | 4.1.1.50 | - | -
allophanate hydrolase | Allophanate + Water + 3 proton → 2 Carbon dioxide + 2 Ammonium | cytosol | 3.5.1.54 | (SA21259_RS16395 or SA21259_RS05575) and (SA21259_RS05570 or SA21259_RS16390) | -
amidase | 4-Guanidinobutanamide + Water → 4-Guanidinobutanoate + Ammonium | cytosol | 3.5.1.4 | SA21259_RS04310 | -
amidase | Water + 2-Phenylacetamide → Ammonium + phenylacetate | cytosol | 3.5.1.4 | SA21259_RS04310 | -
amidase | Acetamide + Water → Acetate + Ammonium | cytosol | 3.5.1.4 | SA21259_RS04310 | -
amidase | Acrylamide + Water → acrylate + Ammonium | cytosol | 3.5.1.4 | SA21259_RS04310 | -
Arginine deiminase | L-arginine + Water → L-citrulline + Ammonium | cytosol | 3.5.3.6 | SA21259_RS15515 | -
arginine decarboxylase | L-arginine + proton → agmatinium(2+) + Carbon dioxide | cytosol | 4.1.1.19 | SA21259_RS10885 | -
agmatinase | agmatinium(2+) + Water → Putrescine + Urea | cytosol | 3.5.3.11 | - | -
urease | Water + 2 proton + Urea → Carbon dioxide + 2 Ammonium | cytosol | 3.5.1.5 | (SA21259_RS10405 and SA21259_RS10395 and SA21259_RS10400) or (SA21259_RS10415 and SA21259_RS10410 and SA21259_RS10425 and SA21259_RS10420) | -
Carbamate kinase | ATP + Carbon dioxide + Ammonium ⇌ ADP + Carbamoyl phosphate + 2 proton | cytosol | 2.7.2.2 | SA21259_RS13525 or SA21259_RS15530 | -
L-Erythro-4-Hydroxyglutamate:2-Oxoglutarate Aminotransferase | 2-Oxoglutarate + erythro-4-hydroxy-L-glutamate(1-) → 4-hydroxy-2-oxoglutarate(2-) + L-glutamate | cytosol | 2.6.1.1 | SA21259_RS14905 or SA21259_RS03905 | -
methylthioadenosine nucleosidase | 5-Methylthioadenosine + Water → 5-Methylthio-D-ribose + Adenine | cytosol | 3.2.2.16 | SA21259_RS05525 and SA21259_RS05525 | -
Nitric Oxide Synthase (Intermediate Forming) | L-arginine + proton + Nicotinamide adenine dinucleotide phosphate - reduced + O2 → Water + Nicotinamide adenine dinucleotide phosphate + N-(omega)-Hydroxyarginine | cytosol | 1.14.13.39 | SA21259_RS03790 | -
N-(omega)-Hydroxyarginine,NADPH:oxygen oxidoreductase (nitric-oxide-forming) | Nicotinamide adenine dinucleotide phosphate - reduced + 2 N-(omega)-Hydroxyarginine + 2 O2 → 2 L-citrulline + 2 Water + proton + Nicotinamide adenine dinucleotide phosphate + 2 Nitric oxide | cytosol | 1.14.13.165 | SA21259_RS03790 | -
L-ProlineNADP+ 5-oxidoreductase | Nicotinamide adenine dinucleotide phosphate + L-proline ⇌ 1-Pyrroline-5-carboxylate + 2 proton + Nicotinamide adenine dinucleotide phosphate - reduced | cytosol | 1.5.1.2 | SA21259_RS05050 | -
L-ProlineNAD+ 5-Oxidoreductase | Nicotinamide adenine dinucleotide + L-proline → 1-Pyrroline-5-carboxylate + 2 proton + Nicotinamide adenine dinucleotide - reduced | cytosol | 1.5.1.2, 1.5.99.8 | SA21259_RS05050 | -
Proline Dehydrogenase | Flavin adenine dinucleotide oxidized + L-proline → 1-Pyrroline-5-carboxylate + Flavin adenine dinucleotide reduced + proton | cytosol | 1.5.-.-, 1.5.99.8 | SA21259_RS11835 | -
Proline dehydrogenase (trans-4-Hydroxy-L-proline) | trans-4-hydroxy-L-proline + Flavin adenine dinucleotide oxidized ⇌ L-1-Pyrroline-3-hydroxy-5-carboxylate + Flavin adenine dinucleotide reduced + proton | cytosol | 1.5.99.8 | SA21259_RS11835 | -

Subsystem: Arginine and proline metabolism